TCA cycle V (2-oxoglutarate synthase) in an organism or community that the file does not name
Subsystem of Mada106 (Talon-Jost/SynCom), a genome-scale metabolic model of an organism or community that the file does not name. It holds 26 reactions and 11 genes.

- NAD + L-Malate <-> H+ + NADH + Oxaloacetate in the cytosol. (S)-malate:NAD+ oxidoreductase (EC 1.1.1.37), encoded by gnl_DSMZ_unitig_0_quiver_consensus_2414239_2415225.
- H2O + Acetyl-CoA + Oxaloacetate -> H+ + CoA + Citrate in the cytosol. acetyl-CoA:oxaloacetate C-acetyltransferase (thioester-hydrolysing) (EC 2.3.3.3, 2.3.3.16, 2.3.3.1, 4.1.3.7), encoded by gnl_DSMZ_unitig_0_quiver_consensus_672542_673810.
- Citrate <-> Isocitrate in the cytosol. citrate hydroxymutase (EC 4.2.1.3, 4.2.1.4), encoded by gnl_DSMZ_unitig_0_quiver_consensus_1393184_1395997.
- NADP + Isocitrate -> CO2 + 2-Oxoglutarate + NADPH in the cytosol. Isocitrate:NADP+ oxidoreductase (decarboxylating) (EC 1.1.1.42), encoded by gnl_DSMZ_unitig_0_quiver_consensus_2386316_2388526.
- H+ + CO2 + Succinyl-CoA + 2 Reducedferredoxin <-> 2-Oxoglutarate + CoA + 2 Oxidizedferredoxin in the cytosol. 2-oxoglutarate synthase (EC 1.2.7.3, 1.2.7.9), encoded by gnl_DSMZ_unitig_0_quiver_consensus_468288_466462.
- NADP + Isocitrate <-> H+ + NADPH + Oxalosuccinate in the cytosol. Isocitrate:NADP+ oxidoreductase (decarboxylating) (EC 1.1.1.42), encoded by gnl_DSMZ_unitig_0_quiver_consensus_2386316_2388526.
- H+ + Oxalosuccinate -> CO2 + 2-Oxoglutarate in the cytosol. oxalosuccinate carboxy-lyase (2-oxoglutarate-forming) (EC 1.1.1.42), encoded by gnl_DSMZ_unitig_0_quiver_consensus_2386316_2388526.
- NADP + D-threo-Isocitric acid <-> H+ + NADPH + Oxalosuccinate in the cytosol. Isocitrate:NADP+ oxidoreductase (EC 1.1.1.42), encoded by gnl_DSMZ_unitig_0_quiver_consensus_2386316_2388526.
- NADP + D-erythro-Isocitric acid <-> H+ + NADPH + Oxalosuccinate in the cytosol. Isocitrate:NADP+ oxidoreductase (EC 1.1.1.42), encoded by gnl_DSMZ_unitig_0_quiver_consensus_2386316_2388526.
- Isocitrate <-> H2O + cis-Aconitate in the cytosol. isocitrate hydro-lyase (cis-aconitate-forming) (EC 4.2.1.3, 4.2.1.4), encoded by gnl_DSMZ_unitig_0_quiver_consensus_1393184_1395997.
- Citrate <-> H2O + cis-Aconitate in the cytosol. citrate hydro-lyase (cis-aconitate-forming) (EC 4.2.1.3, 4.2.1.4), encoded by gnl_DSMZ_unitig_0_quiver_consensus_1393184_1395997.
- D-threo-Isocitric acid <-> H2O + cis-Aconitate in the cytosol. isocitrate hydro-lyase (cis-aconitate-forming) (EC 4.2.1.3, 4.2.1.4), encoded by gnl_DSMZ_unitig_0_quiver_consensus_1393184_1395997.
- D-erythro-Isocitric acid <-> H2O + cis-Aconitate in the cytosol. isocitrate hydro-lyase (cis-aconitate-forming) (EC 4.2.1.3, 4.2.1.4), encoded by gnl_DSMZ_unitig_0_quiver_consensus_1393184_1395997.
- Citrate <-> D-threo-Isocitric acid in the cytosol. citrate hydroxymutase (EC 4.2.1.3, 4.2.1.4), encoded by gnl_DSMZ_unitig_0_quiver_consensus_1393184_1395997.
- NADP + D-threo-Isocitric acid -> CO2 + 2-Oxoglutarate + NADPH in the cytosol. Isocitrate:NADP+ oxidoreductase (decarboxylating) (EC 1.1.1.42), encoded by gnl_DSMZ_unitig_0_quiver_consensus_2386316_2388526.
- Citrate <-> D-erythro-Isocitric acid in the cytosol. citrate hydroxymutase (EC 4.2.1.3, 4.2.1.4), encoded by gnl_DSMZ_unitig_0_quiver_consensus_1393184_1395997.
- NADP + D-erythro-Isocitric acid -> CO2 + 2-Oxoglutarate + NADPH in the cytosol. Isocitrate:NADP+ oxidoreductase (decarboxylating) (EC 1.1.1.42), encoded by gnl_DSMZ_unitig_0_quiver_consensus_2386316_2388526.
- L-Malate <-> H2O + Fumarate in the cytosol. (S)-malate hydro-lyase (fumarate-forming) (EC 4.2.1.2), encoded by gnl_DSMZ_unitig_0_quiver_consensus_3036938_3035538.
- Fumarate + Menaquinol 8 -> Succinate + Menaquinone 8 in the cytosol. fumarate reductase (EC 1.3.5.1), encoded by gnl_DSMZ_unitig_0_quiver_consensus_2559873_2559301 and (gnl_DSMZ_unitig_0_quiver_consensus_2561822_2559876 or gnl_DSMZ_unitig_0_quiver_consensus_2628142_2626586).
- ATP + CoA + Succinate <-> Phosphate + ADP + Succinyl-CoA in the cytosol. Succinate:CoA ligase (ADP-forming) (EC 6.2.1.5), encoded by gnl_DSMZ_unitig_0_quiver_consensus_2429288_2428407 and gnl_DSMZ_unitig_0_quiver_consensus_2430488_2429346.
- Succinate + Ubiquinone-8 -> Fumarate + Ubiquinol-8 in the cytosol. fumarate reductase complex (i.e. FRD, involved in anaerobic respiration, repressed in aerobic respiration) (EC 1.3.5.1), encoded by gnl_DSMZ_unitig_0_quiver_consensus_2561822_2559876 or gnl_DSMZ_unitig_0_quiver_consensus_2628142_2626586.
- Fumarate + 2-Demethylmenaquinol 8 -> Succinate + 2-Demethylmenaquinone 8 in the cytosol. fumarate reductase (EC 1.3.5.1), encoded by gnl_DSMZ_unitig_0_quiver_consensus_2559873_2559301 and (gnl_DSMZ_unitig_0_quiver_consensus_2561822_2559876 or gnl_DSMZ_unitig_0_quiver_consensus_2628142_2626586).
- Succinate + Ubiquinone-6 -> Fumarate + Ubiquinol-6 in the cytosol. Succinic dehydrogenase (EC 1.3.5.1), encoded by gnl_DSMZ_unitig_0_quiver_consensus_2561822_2559876 or gnl_DSMZ_unitig_0_quiver_consensus_2628142_2626586.
- Fumarate [cytosol] + mql7 [extracellular space] <-> Succinate [cytosol] + Menaquinone 7 [extracellular space]. succinate dehydrogenase (menaquinol 7:0 proton) (EC 1.3.5.1), encoded by gnl_DSMZ_unitig_0_quiver_consensus_2559873_2559301 and (gnl_DSMZ_unitig_0_quiver_consensus_2561822_2559876 or gnl_DSMZ_unitig_0_quiver_consensus_2628142_2626586).
- Fumarate [cytosol] + methymenaquinol 7 [extracellular space] -> Succinate [cytosol] + methylmenaquinone 7 [extracellular space]. succinate dehydrogenase (methylmenaquinol 7: 0proton) (EC 1.3.5.1), encoded by gnl_DSMZ_unitig_0_quiver_consensus_2559873_2559301 and (gnl_DSMZ_unitig_0_quiver_consensus_2561822_2559876 or gnl_DSMZ_unitig_0_quiver_consensus_2628142_2626586).
- H+ + ATP + CoA + Itaconate <-> Phosphate + ADP + Itaconyl-CoA in the cytosol. Itaconate:CoA ligase (ADP-forming) (EC 6.2.1.5), encoded by gnl_DSMZ_unitig_0_quiver_consensus_2429288_2428407 and gnl_DSMZ_unitig_0_quiver_consensus_2430488_2429346.

Genes: gnl_DSMZ_unitig_0_quiver_consensus_2386316_2388526, gnl_DSMZ_unitig_0_quiver_consensus_2414239_2415225, gnl_DSMZ_unitig_0_quiver_consensus_672542_673810, gnl_DSMZ_unitig_0_quiver_consensus_2429288_2428407, gnl_DSMZ_unitig_0_quiver_consensus_2430488_2429346, gnl_DSMZ_unitig_0_quiver_consensus_3036938_3035538, gnl_DSMZ_unitig_0_quiver_consensus_1393184_1395997, gnl_DSMZ_unitig_0_quiver_consensus_2559873_2559301, gnl_DSMZ_unitig_0_quiver_consensus_2561822_2559876, gnl_DSMZ_unitig_0_quiver_consensus_2628142_2626586, gnl_DSMZ_unitig_0_quiver_consensus_468288_466462